Biosynthesis of nucleotide sugars - Corynebacterium aurimucosum
KEGG pathway car01250
Organism: Corynebacterium aurimucosum (Prokaryotes > Bacteria > Actinomycetota > Corynebacterium)
The steps and any description are KEGG's general ones. This genome's genes are matched to them by orthology.
Class: Pathway map

UDP-MurNAc biosynthesis, Fru-6P => UDP-MurNAc (module M00995, complete in this genome)
1) D-Fructose 6-phosphate => D-Glucosamine 6-phosphate. L-Glutamine + D-Fructose 6-phosphate <=> L-Glutamate + D-Glucosamine 6-phosphate (R00768, EC 2.6.1.16). Catalysed by glutamine---fructose-6-phosphate transaminase (isomerizing): glmS (cauri_0461).
2) D-Glucosamine 6-phosphate => alpha-D-Glucosamine 1-phosphate. alpha-D-Glucosamine 1-phosphate <=> D-Glucosamine 6-phosphate (R02060, EC 5.4.2.10). Catalysed by phosphoglucosamine mutase: pmmC (cauri_0457).
3) alpha-D-Glucosamine 1-phosphate => N-Acetyl-alpha-D-glucosamine 1-phosphate. Acetyl-CoA + alpha-D-Glucosamine 1-phosphate <=> CoA + N-Acetyl-alpha-D-glucosamine 1-phosphate (R05332, EC 2.3.1.157). Catalysed by bifunctional UDP-N-acetylglucosamine pyrophosphorylase / glucosamine-1-phosphate N-acetyltransferase: glmU (cauri_0894).
4) N-Acetyl-alpha-D-glucosamine 1-phosphate => UDP-N-acetyl-alpha-D-glucosamine. UTP + N-Acetyl-alpha-D-glucosamine 1-phosphate <=> Diphosphate + UDP-N-acetyl-alpha-D-glucosamine (R00416, EC 2.7.7.23). Catalysed by bifunctional UDP-N-acetylglucosamine pyrophosphorylase / glucosamine-1-phosphate N-acetyltransferase: glmU.
5) UDP-N-acetyl-alpha-D-glucosamine => UDP-N-acetyl-3-(1-carboxyvinyl)-D-glucosamine. Phosphoenolpyruvate + UDP-N-acetyl-alpha-D-glucosamine <=> UDP-N-acetyl-3-(1-carboxyvinyl)-D-glucosamine + Orthophosphate (R00660, EC 2.5.1.7). Catalysed by UDP-N-acetylglucosamine 1-carboxyvinyltransferase: murA (cauri_2142).
6) UDP-N-acetyl-3-(1-carboxyvinyl)-D-glucosamine => UDP-N-acetylmuramate. UDP-N-acetylmuramate + NAD+ <=> UDP-N-acetyl-3-(1-carboxyvinyl)-D-glucosamine + NADH + H+ (R03191, EC 1.3.1.98). Catalysed by UDP-N-acetylmuramate dehydrogenase: murB (cauri_0274). Alternatively: UDP-N-acetylmuramate + NADP+ <=> UDP-N-acetyl-3-(1-carboxyvinyl)-D-glucosamine + NADPH + H+ (R03192, EC 1.3.1.98). Catalysed by UDP-N-acetylmuramate dehydrogenase: murB.

UDP-Glc biosynthesis, Glc => UDP-Glc (module M00549, complete in this genome)
1) alpha-D-Glucose => alpha-D-Glucose 6-phosphate. ATP + alpha-D-Glucose <=> ADP + alpha-D-Glucose 6-phosphate (R01786, EC 2.7.1.2). Catalysed by glucokinase: glk (cauri_1692). Alternatively: Polyphosphate + alpha-D-Glucose <=> Polyphosphate + alpha-D-Glucose 6-phosphate (R02189, EC 2.7.1.63). Catalysed by polyphosphate glucokinase: ppgK (cauri_1451).
2) alpha-D-Glucose 6-phosphate => D-Glucose 1-phosphate. D-Glucose 1-phosphate <=> alpha-D-Glucose 6-phosphate (R00959, EC 5.4.2.2). Catalysed by phosphoglucomutase: pgm (cauri_2123).
3) D-Glucose 1-phosphate => UDP-glucose. UTP + D-Glucose 1-phosphate <=> Diphosphate + UDP-glucose (R00289, EC 2.7.7.9). Catalysed by UTP--glucose-1-phosphate uridylyltransferase: galU (cauri_0833).

dTDP-L-Rha biosynthesis, Glc-1P => dTDP-L-Rha (module M00793, complete in this genome)
1) D-Glucose 1-phosphate => dTDP-glucose. dTTP + D-Glucose 1-phosphate <=> Diphosphate + dTDP-glucose (R02328, EC 2.7.7.24). Catalysed by glucose-1-phosphate thymidylyltransferase: rmlA (cauri_0246).
2) dTDP-glucose => dTDP-4-oxo-6-deoxy-D-glucose. dTDP-glucose <=> dTDP-4-oxo-6-deoxy-D-glucose + H2O (R06513, EC 4.2.1.46). Catalysed by dTDP-glucose 4,6-dehydratase: rmlB (cauri_0249).
3) dTDP-4-oxo-6-deoxy-D-glucose <=> dTDP-4-dehydro-beta-L-rhamnose (R06514, EC 5.1.3.13). Catalysed by dTDP-4-dehydrorhamnose 3,5-epimerase: rmlD (cauri_0248).
4) dTDP-4-dehydro-beta-L-rhamnose => dTDP-L-rhamnose. dTDP-L-rhamnose + NADP+ <=> dTDP-4-dehydro-beta-L-rhamnose + NADPH + H+ (R02777, EC 1.1.1.133). Catalysed by dTDP-4-dehydrorhamnose reductase: rmlD.

GDP-Man biosynthesis, Fru-6P => GDP-Man (module M01000, complete in this genome)
1) D-Fructose 6-phosphate <=> D-Mannose 6-phosphate. D-Mannose 6-phosphate <=> D-Fructose 6-phosphate (R00772, EC 5.3.1.8). Catalysed by mannose-6-phosphate isomerase: manA (cauri_0670).
2) D-Mannose 6-phosphate <=> D-Mannose 1-phosphate (R01818, EC 5.4.2.8). Catalysed by phosphomannomutase: pmmA (cauri_0663), pmmB (cauri_1880).
3) D-Mannose 1-phosphate => GDP-mannose. GTP + D-Mannose 1-phosphate <=> Diphosphate + GDP-mannose (R00885, EC 2.7.7.13). Catalysed by mannose-1-phosphate guanylyltransferase: cauri_0659.

UDP-ManNAcA biosynthesis, UDP-GlcNAc => UDP-ManNAcA (module M01014, complete in this genome)
1) UDP-N-acetyl-alpha-D-glucosamine <=> UDP-N-acetyl-D-mannosamine (R00420, EC 5.1.3.14). Catalysed by UDP-N-acetylglucosamine 2-epimerase (non-hydrolysing): wecB (cauri_1789).
2) UDP-N-acetyl-D-mannosamine => UDP-N-acetyl-D-mannosaminouronate. UDP-N-acetyl-D-mannosamine + 2 NAD+ + H2O <=> UDP-N-acetyl-D-mannosaminouronate + 2 NADH + 2 H+ (R03317, EC 1.1.1.336). Catalysed by UDP-N-acetyl-D-mannosaminuronic acid dehydrogenase: wecC (cauri_1782).

UDP-Galf biosynthesis, UDP-Glc => UDP-Galf (module M01004, complete in this genome)
1) UDP-glucose <=> UDP-alpha-D-galactose (R00291, EC 5.1.3.2). Catalysed by UDP-glucose 4-epimerase: galE (cauri_1463).
2) UDP-alpha-D-galactose <=> UDP-alpha-D-galactofuranose (R00505, EC 5.4.99.9). Catalysed by UDP-galactopyranose mutase: glf (cauri_2382).

Further reactions
- UDP-glucose => UDP-glucuronate. UDP-glucose + H2O + 2 NAD+ <=> UDP-glucuronate + 2 NADH + 2 H+ (R00286, EC 1.1.1.22). Catalysed by UDPglucose 6-dehydrogenase: udgA (cauri_2345).
- alpha-D-Galactose => alpha-D-Galactose 1-phosphate. ATP + alpha-D-Galactose <=> ADP + alpha-D-Galactose 1-phosphate (R01092, EC 2.7.1.6). Catalysed by galactokinase: galK (cauri_1742).
- D-Glucose 1-phosphate => ADP-glucose. ATP + D-Glucose 1-phosphate <=> Diphosphate + ADP-glucose (R00948, EC 2.7.7.27). Catalysed by glucose-1-phosphate adenylyltransferase: glgC (cauri_0998).
- alpha-D-Glucose 6-phosphate <=> D-Fructose 6-phosphate (R13199, EC 5.3.1.9). Catalysed by glucose-6-phosphate isomerase: pgi (cauri_0799).
- UDP-glucose => UDP-6-sulfoquinovose. UDP-glucose + Sulfite <=> UDP-6-sulfoquinovose + H2O (R05775, EC 3.13.1.1). Catalysed by UDP-sulfoquinovose synthase: sqdB (cauri_0862).
- UDP-L-arabinose <=> UDP-L-arabinofuranose (R09009, EC 5.4.99.9). Catalysed by UDP-galactopyranose mutase: glf.
- D-Fructose => D-Fructose 6-phosphate. ATP + D-Fructose <=> ADP + D-Fructose 6-phosphate (R00760, EC 2.7.1.4). Catalysed by fructokinase: cscK (cauri_0401).

Modules complete in this genome
- UDP-Glc biosynthesis, Glc => UDP-Glc (M00549)
- dTDP-L-Rha biosynthesis, Glc-1P => dTDP-L-Rha (M00793)
- UDP-GlcNAc biosynthesis, prokaryotes, Fru-6P => UDP-GlcNAc (M00909)
- UDP-MurNAc biosynthesis, Fru-6P => UDP-MurNAc (M00995)
- UDP-ManNAcA biosynthesis, UDP-GlcNAc => UDP-ManNAcA (M01014)
- UDP-Galf biosynthesis, UDP-Glc => UDP-Galf (M01004)
- GDP-Man biosynthesis, Fru-6P => GDP-Man (M01000)
